Pathway: C5-Branched dibasic acid metabolism - Neisseria meningitidis WUE 2594 (serogroup A)
KEGG pathway nmw00660
Organism: Neisseria meningitidis WUE 2594 (serogroup A) (Prokaryotes > Bacteria > Betaproteobacteria > Neisseria)
The steps and any description are KEGG's general ones. This genome's genes are matched to them by orthology.
Class: Metabolism > Carbohydrate metabolism

[Isoleucine biosynthesis, pyruvate => 2-oxobutanoate (module M00535, partly present)]
1. Pyruvate => (R)-2-Methylmalate. Reaction R07399. No gene is listed for this step.
2. (R)-2-Methylmalate <=> 2-Methylmaleate. (R)-2-Methylmalate <=> 2-Methylmaleate + H2O (R03896, EC 4.2.1.35). Catalysed by 3-isopropylmalate/(R)-2-methylmalate dehydratase large subunit: leuC (NMAA_0985); 3-isopropylmalate/(R)-2-methylmalate dehydratase small subunit: leuD (NMAA_0986).
3. 2-Methylmaleate <=> D-erythro-3-Methylmalate. 2-Methylmaleate + H2O <=> D-erythro-3-Methylmalate (R03898, EC 4.2.1.35). Catalysed by 3-isopropylmalate/(R)-2-methylmalate dehydratase large subunit: leuC; 3-isopropylmalate/(R)-2-methylmalate dehydratase small subunit: leuD.
4. D-erythro-3-Methylmalate <=> 2-Oxobutanoate. 2-Oxobutanoate + CO2 + NADH + H+ <=> D-erythro-3-Methylmalate + NAD+ (R00994, EC 1.1.1.85). Catalysed by 3-isopropylmalate dehydrogenase: leuB (NMAA_0987).

[Further reactions]
  Pyruvate => (S)-2-Acetolactate. (S)-2-Acetolactate + CO2 <=> 2 Pyruvate (R00226, EC 2.2.1.6). Catalysed by acetolactate synthase I/II/III large subunit: ilvI (NMAA_1258); acetolactate synthase I/III small subunit: ilvH (NMAA_1257).
  Itaconate <=> Itaconyl-CoA. ATP + Itaconate + CoA <=> ADP + Orthophosphate + Itaconyl-CoA (R02404, EC 6.2.1.5). Catalysed by succinyl-CoA synthetase alpha subunit: sucD (NMAA_0756); succinyl-CoA synthetase beta subunit: sucC (NMAA_0755).
